One subsystem of EMBL GEMs Bordetella genomosp 13 AU7206, a genome-scale metabolic model of Bordetella genomosp 13 AU7206: 39 reactions and 27 genes.
The model file names no subsystems; reactions are grouped by the subsystem or pathway that their identifiers have in BiGG, VMH, KEGG or MetaCyc, so a group may be only a fragment of its pathway.

1. 3-deoxy -D-manno-octulosonic -acid 8-phosphate synthase, EC 2.5.1.55
   D-Arabinose 5-phosphate + H2O + Phosphoenolpyruvate -> 3-Deoxy-D-manno-octulosonate 8-phosphate + Phosphate  (cytosol)
   Genes: WP_086079587.1

2. 3-deoxy-manno-octulosonate-8-phosphatase, EC 3.1.3.45
   H2O + 3-Deoxy-D-manno-octulosonate 8-phosphate -> 3-Deoxy-D-manno-2-octulosonate + Phosphate  (cytosol)
   Genes: WP_086077191.1

3. 3-deoxy-manno-octulosonate cytidylyltransferase, EC 2.7.7.38
   CTP + 3-Deoxy-D-manno-2-octulosonate -> CMP-3-deoxy-D-manno-octulosonate + Diphosphate  (cytosol)
   Genes: WP_086079286.1

4. 3-deoxy-D-manno-octulosonic acid transferase, EC 2.4.99.12
   CMP-3-deoxy-D-manno-octulosonate + 2,3,2'3'-Tetrakis(beta-hydroxymyristoyl)-D-glucosaminyl-1,6-beta-D-glucosamine 1,4'-bisphosphate -> CMP + H+ + KDO-lipid IV(A)  (cytosol)
   Genes: WP_086080622.1

5. 3-deoxy-D-manno-octulosonic acid transferase, EC 2.4.99.13
   CMP-3-deoxy-D-manno-octulosonate + KDO-lipid IV(A) -> CMP + H+ + KDO(2)-lipid IV(A)  (cytosol)
   Genes: WP_086080622.1

6. Endotoxin Synthesis (lauroyl transferase), EC 2.3.1.241
   Dodecanoyl-ACP (n-C12:0ACP) + KDO(2)-lipid IV(A) -> Acyl carrier protein + KDO(2)-lipid IV(A) with laurate  (cytosol)
   Genes: WP_086081254.1

7. UDP-N-acetylglucosamine acyltransferase, EC 2.3.1.129
   (R)-3-Hydroxytetradecanoyl-[acyl-carrier protein] + UDP-N-acetyl-D-glucosamine <-> Acyl carrier protein + UDP-3-O-(3-hydroxytetradecanoyl)-N-acetylglucosamine  (cytosol)
   Genes: WP_086078030.1 or (WP_003813816.1 and WP_086078030.1)

8. UDP-3-O-acetylglucosamine deacetylase, EC 3.5.1.108
   H2O + UDP-3-O-(3-hydroxytetradecanoyl)-N-acetylglucosamine -> Acetate + UDP-3-O-(3-hydroxytetradecanoyl)-D-glucosamine  (cytosol)
   Genes: WP_086080085.1

9. UDP-3-O-(3-hydroxymyristoyl)glucosamine acyltransferase, EC 2.3.1.191
   (R)-3-Hydroxytetradecanoyl-[acyl-carrier protein] + UDP-3-O-(3-hydroxytetradecanoyl)-D-glucosamine -> Acyl carrier protein + H+ + UDP-2,3-bis(3-hydroxytetradecanoyl)glucosamine  (cytosol)
   Genes: WP_086078032.1

10. Lipid A disaccaride synthase, EC 2.4.1.182
   2,3-Bis(3-hydroxytetradecanoyl)-beta-D-glucosaminyl 1-phosphate + UDP-2,3-bis(3-hydroxytetradecanoyl)glucosamine -> H+ + Lipid A Disaccharide + UDP  (cytosol)
   Genes: WP_086078029.1

11. Tetraacyldisaccharide 4'kinase, EC 2.7.1.130
   ATP + Lipid A Disaccharide -> ADP + H+ + 2,3,2'3'-Tetrakis(beta-hydroxymyristoyl)-D-glucosaminyl-1,6-beta-D-glucosamine 1,4'-bisphosphate  (cytosol)
   Genes: WP_086079284.1

12. UDP-sugar hydrolase, EC 3.6.1.54
   H2O + UDP-2,3-bis(3-hydroxytetradecanoyl)glucosamine -> 2 H+ + 2,3-Bis(3-hydroxytetradecanoyl)-beta-D-glucosaminyl 1-phosphate + UMP  (cytosol)
   Genes: WP_086078765.1 or WP_086079575.1

13. Endotoxin Synthesis (myristoyl transferase), EC 2.3.1.243
   KDO(2)-lipid IV(A) with laurate + Myristoyl-ACP (n-C14:0ACP) -> Acyl carrier protein + KDO(2)-lipid (A)  (cytosol)

14. Heptosyltransferase I (LPS core synthesis), EC 2.4
   ADP-L-glycero-D-manno-heptose + KDO(2)-lipid (A) -> ADP + H+ + Heptosyl-kdo2-lipidA  (cytosol)
   Genes: WP_086080623.1

15. Heptosyltransferase II (LPS core synthesis), EC 2
   ADP-L-glycero-D-manno-heptose + Heptosyl-kdo2-lipidA -> ADP + H+ + Heptosyl-heptosyl-kdo2-lipidA  (cytosol)
   Genes: WP_086077911.1 or WP_086081045.1

16. Glucosyltransferase (LPS core synthesis) (glucosyl-(1->4Hep1)-heptosyl-(1->3)-heptosyl-(1->5)-kdo2-lipidA)
   Heptosyl-heptosyl-kdo2-lipidA + UDPglucose -> H+ + UDP + Glucosyl-heptosyl-heptosyl-kdo2-lipidA  (cytosol)
   Genes: WP_086076947.1

17. Heptosyltransferase (LPS core synthesis) (heptosyl-(1->3Hep2)-glucosyl-(1->4Hep1)-heptosyl-(1->3)-heptosyl-(1->5)-kdo2-lipidA)
   ADP-L-glycero-D-manno-heptose + Glucosyl-heptosyl-heptosyl-kdo2-lipidA -> ADP + H+ + Heptosyl-glucosyl-heptosyl-heptosyl-kdo2-lipidA  (cytosol)

18. Geobacter metallireucens modelified lipid A transport via ABC system (periplasm)
   ATP [cytosol] + H2O [cytosol] + Heptosyl-glucosyl-heptosyl-heptosyl-kdo2-lipidA [cytosol] -> ADP [cytosol] + H+ [cytosol] + Phosphate [cytosol] + Heptosyl-glucosyl-heptosyl-heptosyl-kdo2-lipidA [periplasm]
   Genes: WP_086079528.1

19. 4-amino-4-deoxy-L-arabinotransferase (LPS lipid A modification, periplasmic face of membrane))
   Undecaprenyl phosphate-4-amino-4-deoxy-L-arabinose + Heptosyl-glucosyl-heptosyl-heptosyl-kdo2-lipidA -> Undecaprenyl phosphate + 4-Amino-4-deoxy-L-arabinose modified core oligosaccharide lipid A (G. metallireducens, variant 1)  (periplasm)
   Genes: WP_086078993.1

20. G. metallireducens core lipid A transport via ABC system (periplasm to extracellular)
   ATP [cytosol] + H2O [cytosol] + 4-Amino-4-deoxy-L-arabinose modified core oligosaccharide lipid A (G. metallireducens, variant 1) [periplasm] -> ADP [cytosol] + H+ [cytosol] + Phosphate [cytosol] + 4-Amino-4-deoxy-L-arabinose modified core oligosaccharide lipid A (G. metallireducens, variant 1) [extracellular space]

21. Undecaprenyl phosphate transport (cytoplasm to periplasm)
   Undecaprenyl phosphate [periplasm] -> Undecaprenyl phosphate [cytosol]

22. Galactosyltransferase LPS O antigen biosynthesis
   Undecaprenyl phosphate + UDPgalactose -> UMP + Undecaprenyl-diphosphate-galactose  (cytosol)

23. Rhamnosyl transferase LPS O antigen biosynthesis
   DTDP-L-rhamnose + Undecaprenyl-diphosphate-galactose -> DTDP + H+ + Undecaprenyl-diphosphate-galactose-rhamnose  (cytosol)

24. Mannosyl transferase LPS O antigen biosynthesis
   GDP-D-mannose + Undecaprenyl-diphosphate-galactose-rhamnose -> GDP + H+ + Undecaprenyl-diphosphate-galactose-rhamnose-mannose  (cytosol)

25. Abequosyl transferase LPS O antigen biosynthesis
   Undecaprenyl-diphosphate-galactose-rhamnose-mannose + CDP-abequose -> CDP + H+ + Undecaprenyl diphosphate galactose-rhamnose-mannose-abequose  (cytosol)

26. Lipid A transport via ABC system (periplasm)
   ATP [cytosol] + H2O [cytosol] + KDO(2)-lipid (A) [cytosol] -> ADP [cytosol] + H+ [cytosol] + Phosphate [cytosol] + KDO(2)-lipid (A) [periplasm]
   Genes: WP_086078647.1 or WP_086079528.1

27. Lipid A transport via vector (periplasm to extracellular)
   KDO(2)-lipid (A) [periplasm] -> KDO(2)-lipid (A) [extracellular space]

28. Endotoxin Synthesis (palmitoleoyl ACP)
   Cis-hexadec-9-enoyl-[acyl-carrier protein] (n-C16:1) + KDO(2)-lipid IV(A) -> Acyl carrier protein + KDO(2)-lipid IV(A) with palmitoleoyl  (cytosol)
   Genes: WP_086081254.1

29. Endotoxin Synthesis (myristoyl transferase)
   KDO(2)-lipid IV(A) with palmitoleoyl + Myristoyl-ACP (n-C14:0ACP) -> Acyl carrier protein + Cold adapted KDO(2)-lipid (A)  (cytosol)

30. Lipid (cold) A transport via ABC system (periplasm)
   ATP [cytosol] + H2O [cytosol] + Cold adapted KDO(2)-lipid (A) [cytosol] -> ADP [cytosol] + H+ [cytosol] + Phosphate [cytosol] + Cold adapted KDO(2)-lipid (A) [periplasm]
   Genes: WP_086078647.1

31. Cold lipid A transport via vector (periplasm to extracellular)
   Cold adapted KDO(2)-lipid (A) [periplasm] -> Cold adapted KDO(2)-lipid (A) [extracellular space]

32. Sedoheptulose 7-phosphate isomerase, EC 5.3.1.28
   Sedoheptulose 7-phosphate -> D-Glycero-D-manno-heptose 7-phosphate  (cytosol)
   Genes: WP_086077179.1 or WP_086079037.1

33. D-glycero-D-manno-heptose 7-phosphate kinase
   ATP + D-Glycero-D-manno-heptose 7-phosphate -> ADP + D-Glycero-D-manno-heptose 1,7-bisphosphate + H+  (cytosol)
   Genes: WP_086080362.1 or WP_086081135.1

34. D-glycero-D-manno-heptose 1,7-bisphosphate phosphatase
   D-Glycero-D-manno-heptose 1,7-bisphosphate + H2O -> D-Glycero-D-manno-heptose 1-phosphate + Phosphate  (cytosol)
   Genes: WP_086077910.1

35. D-glycero-D-manno-hepose 1-phosphate adenyltransferase, EC 2.7.7.70
   ATP + D-Glycero-D-manno-heptose 1-phosphate + H+ -> ADP-D-glycero-D-manno-heptose + Diphosphate  (cytosol)
   Genes: WP_086080362.1 or WP_086081135.1

36. ADP-D-glycero-D-manno-heptose epimerase, EC 5.1.3.20
   ADP-D-glycero-D-manno-heptose -> ADP-L-glycero-D-manno-heptose  (cytosol)
   Genes: WP_086079488.1

37. UDP-glucuronate C-4'' decarboxylase, EC 1.1.1.305
   NAD+ + UDP-D-glucuronate -> CO2 + NADH + UDP-4-keto-pyranose  (cytosol)

38. UDP-4''-ketopentose:UDP-4-amino-4-deoxy-L-arabinose aminotransferase, EC 2.6.1.87
   L-Glutamate + UDP-4-keto-pyranose <-> 2-Oxoglutarate + Uridine 5''-diphospho-{beta}-4-deoxy-4-amino-L-arabinose  (cytosol)
   Genes: WP_086077845.1

39. Transport (cytoplasm to periplasm)
   Undecaprenyl phosphate-4-amino-4-deoxy-L-arabinose [cytosol] -> Undecaprenyl phosphate-4-amino-4-deoxy-L-arabinose [periplasm]

Subsystem: Lipopolysaccharide Biosynthesis / Recycling